Vancomycin resistance - Cupriavidus necator H16
KEGG pathway reh01502
Organism: Cupriavidus necator H16 (Prokaryotes > Bacteria > Betaproteobacteria > Cupriavidus)
Projected from a reference pathway through KEGG orthologs, so not all of it need apply to this organism.
Class: Human Diseases > Drug resistance: antimicrobial

Genes:
* mraY (H16_A3276): Phospho-N-acetylmuramoyl pentapeptide-transferase [K01000; EC 2.7.8.13]
* dadX (H16_A2113): alanine racemase [K01775; EC 5.1.1.1]
* ddlB (H16_A3271): D-Alanine-D-Alanine ligase [K01921; EC 6.3.2.4]
* murF (H16_A3277): UDP-N-acetylmuramoyl tripeptide-D-alanyl-D-alanine ligase [K01929; EC 6.3.2.10]
* murG (H16_A3273): UDP-N-acetylglucosamine:LPS N-acetylglucosamine transferase [K02563; EC 2.4.1.227]
